1841133.4 (emmamglass/bacterialvaginosis_interactions): Thiamine metabolism
Organism: Gardnerella sp. 26-12
7 reactions and 5 genes.
The model file names no subsystems; reactions are grouped by the subsystem or pathway that their identifiers have in BiGG, VMH, KEGG or MetaCyc, so a group may be only a fragment of its pathway.
The model names genes by KEGG entries, such as gva:HMPREF0424_1159. These are probably homologs, not this organism's own genes.

- Toxopyrimidine + ATP <=> ADP + H+ + 4-Amino-5-phosphomethyl-2-methylpyrimidine in the cytosol. Hydroxymethylpyrimidine Kinase (Phosphorylating) (EC 2.7.1.49), encoded by gva:HMPREF0424_1159.
- 4-Amino-5-phosphomethyl-2-methylpyrimidine + ATP <=> 4-Amino-2-methyl-5-diphosphomethylpyrimidine + ADP in the cytosol. Hydroxymethylpyrimidine Phosphokinase (EC 2.7.4.7), encoded by gva:HMPREF0424_1159.
- 4-Methyl-5--2-hydroxyethyl-thiazole + ATP <=> 4-Methyl-5--2-phosphoethyl-thiazole + ADP + H+ in the cytosol. Hydroxyethylthiazole Kinase (EC 2.7.1.50), encoded by gva:HMPREF0424_1158.
- Glycine => Iminoglycine + 2 H+ in the cytosol. glycine oxidase (EC 1.4.3.19), encoded by gva:HMPREF0424_1286.
- Thiamin + ATP <=> TPP + AMP + H+ in the cytosol. Thiamine Pyrophosphokinase (EC 2.7.6.2), encoded by gva:HMPREF0424_0473.
- H2O + TPP <=> Phosphate + H+ + Thiamine phosphate in the cytosol. Thiamin Diphosphate Phosphohydrolase (EC 3.6.1.15), encoded by psuu:Psuf_007680.
- Thiamine phosphate + H2O => Phosphate + H+ + Thiamin in the cytosol. Rxnqt-4191.D (EC 3.1.3.-, 3.1.3.100, 3.1.3.2), encoded by psuu:Psuf_007680.